Cardiolipin Biosynthesis CL(i-13:0/16:0/i-16:0/18:0) (SMP0235542)

Organism: Homo sapiens
Category: Metabolite Pathway / Metabolic

Description:
Cardiolipin (CL) is an important component of the inner mitochondrial membrane where it constitutes about 20% of the total lipid composition. It is essential for the optimal function of numerous enzymes that are involved in mitochondrial energy metabolism (Wikipedia). Cardiolipin biosynthesis occurs mainly in the mitochondria, but there also exists an alternative synthesis route for CDP-diacylglycerol that takes place in the endoplasmic reticulum. This second route may supplement this pathway. All membrane-localized enzymes are coloured dark green in the image. First, dihydroxyacetone phosphate (or glycerone phosphate) from glycolysis is used by the cytosolic enzyme glycerol-3-phosphate dehydrogenase [NAD(+)] to synthesize sn-glycerol 3-phosphate. Second, the mitochondrial outer membrane enzyme glycerol-3-phosphate acyltransferase esterifies an acyl-group to the sn-1 position of sn-glycerol 3-phosphate to form 1-acyl-sn-glycerol 3-phosphate (lysophosphatidic acid or LPA). Third, the enzyme 1-acyl-sn-glycerol-3-phosphate acyltransferase converts LPA into phosphatidic acid (PA or 1,2-diacyl-sn-glycerol 3-phosphate) by esterifying an acyl-group to the sn-2 position of the glycerol backbone. PA is then transferred to the inner mitochondrial membrane to continue cardiolipin synthesis. Fourth, magnesium-dependent phosphatidate cytidylyltransferase catalyzes the conversion of PA into CDP-diacylglycerol. Fifth, CDP-diacylglycerol--glycerol-3-phosphate 3-phosphatidyltransferase synthesizes phosphatidylglycerophosphate (PGP). Sixth, phosphatidylglycerophosphatase and protein-tyrosine phosphatase dephosphorylates PGP to form phosphatidylglycerol (PG). Last, cardiolipin synthase catalyzes the synthesis of cardiolipin by transferring a phosphatidyl group from a second CDP-diacylglycerol to PG. It requires a divalent metal cation cofactor.

Proteins:
Glycerol-3-phosphate dehydrogenase [NAD(+)], cytoplasmic (GPD1, P21695); 1-Acyl-sn-glycerol-3-phosphate acyltransferase epsilon (AGPAT5, Q9NUQ2); Phosphatidate cytidylyltransferase 2 (CDS2, O95674); CDP-diacylglycerol--glycerol-3-phosphate 3-phosphatidyltransferase, mitochondrial (PGS1, Q32NB8); Phosphatidylglycerophosphatase and protein-tyrosine phosphatase 1 (PTPMT1, Q8WUK0); Cardiolipin synthase (CRLS1, Q9UJA2); Glycerol-3-phosphate acyltransferase

Genes in the diagram:
GPAM

Metabolites:
Coenzyme A; Cytidine monophosphate; Cytidine triphosphate; Dihydroxyacetone phosphate; Glycerol 3-phosphate; Hydrogen Ion; Isotridecanoyl-CoA; LysoPA(i-13:0/0:0); NAD; NADH; PG(16:0/16:0); Phosphate; Pyrophosphate; Water

Reactions among these elements:
1. Dihydroxyacetone phosphate + NADH => Glycerol 3-phosphate + NAD; catalysed by Glycerol-3-phosphate dehydrogenase [NAD(+)], cytoplasmic (GPD1)
2. Isotridecanoyl-CoA + Glycerol 3-phosphate => Coenzyme A + LysoPA(i-13:0/0:0); catalysed by Glycerol-3-phosphate acyltransferase (GPAM)

References:
PMID 16678169, PMID 21173190, PMID 22409430, PMID 18238778, PMID 16460752, PMID 24549054, PMID 7772607, PMID 14702039, PMID 17974005